# Vitamin B6 metabolism - Streptococcus agalactiae 2-22 (serotype Ib)
KEGG pathway sagl00750
Organism: Streptococcus agalactiae 2-22 (serotype Ib) (Prokaryotes > Bacteria > Bacilli > Streptococcus)
Genes are placed on KEGG's reference pathway by orthology. The organism may not use every step.
Class: Metabolism > Metabolism of cofactors and vitamins

[Reactions]
- 2-Oxo-3-hydroxy-4-phosphobutanoate <=> O-Phospho-4-hydroxy-L-threonine. O-Phospho-4-hydroxy-L-threonine + 2-Oxoglutarate <=> 2-Oxo-3-hydroxy-4-phosphobutanoate + L-Glutamate (R05085, EC 2.6.1.52). Catalysed by phosphoserine aminotransferase: GBS222_1302.
- O-Phospho-4-hydroxy-L-threonine => 4-Hydroxy-L-threonine. O-Phospho-4-hydroxy-L-threonine + H2O <=> 4-Hydroxy-L-threonine + Orthophosphate (R05086, EC 4.2.3.1). Catalysed by threonine synthase: thrC (GBS222_0206).
- Pyridoxal => Pyridoxal phosphate. ATP + Pyridoxal <=> ADP + Pyridoxal phosphate (R00174, EC 2.7.1.35). Catalysed by pyridoxine kinase: GBS222_0252.
- Pyridoxine => Pyridoxine phosphate. ATP + Pyridoxine <=> ADP + Pyridoxine phosphate (R01909, EC 2.7.1.35). Catalysed by pyridoxine kinase: GBS222_0252.
- Pyridoxamine => Pyridoxamine phosphate. ATP + Pyridoxamine <=> ADP + Pyridoxamine phosphate (R02493, EC 2.7.1.35). Catalysed by pyridoxine kinase: GBS222_0252.
